# Teichoic acid biosynthesis - Lacticaseibacillus paracasei subsp. paracasei 8700:2
KEGG pathway lpi00552
Organism: Lacticaseibacillus paracasei subsp. paracasei 8700:2 (Prokaryotes > Bacteria > Bacilli > Lacticaseibacillus)
Genes are placed on KEGG's reference pathway by orthology. The organism may not use every step.
Class: Metabolism > Glycan biosynthesis and metabolism

[Reactions]
* di-trans,poly-cis-Undecaprenyl diphosphate => di-trans,poly-cis-Undecaprenyl phosphate. di-trans,poly-cis-Undecaprenyl diphosphate + H2O <=> di-trans,poly-cis-Undecaprenyl phosphate + Orthophosphate (R05627, EC 3.6.1.27). Catalysed by undecaprenyl-diphosphatase: LBPG_00076; undecaprenyl-diphosphatase: LBPG_00008.
* D-Alanine + (DAG)1 (Glc)2 (GlcNAc)1 (Gro)2 (*)1 (P)2 => (Ala)1 (DAG)1 (Glc)2 (GlcNAc)1 (Gro)2 (*)1 (P)2. ATP + D-Alanine + G13185 <=> AMP + Diphosphate + G13186 (R12812, EC 6.1.1.13). Catalysed by D-alanine--poly(phosphoribitol) ligase subunit 1: LBPG_02857; membrane protein involved in D-alanine export: LBPG_02858; D-alanine transfer protein: LBPG_02860; D-alanine--poly(phosphoribitol) ligase subunit 2: LBPG_02859.
* D-Alanine + (DAG)1 (Gal)2 (Glc)1 (Gro)2 (*)1 (P)2 => (Ala)1 (DAG)1 (Gal)2 (Glc)1 (Gro)2 (*)1 (P)2. ATP + D-Alanine + G13192 <=> AMP + Diphosphate + G13193 (R12904, EC 6.1.1.13). Catalysed by D-alanine--poly(phosphoribitol) ligase subunit 1: LBPG_02857; membrane protein involved in D-alanine export: LBPG_02858; D-alanine transfer protein: LBPG_02860; D-alanine--poly(phosphoribitol) ligase subunit 2: LBPG_02859.
* PolyGroP-WTA + UDP-D-glucose => alpha-Glycosylated WTA. n UDP-D-glucose + PolyGroP-WTA <=> n UDP + alpha-Glycosylated WTA (R12862, EC 2.4.1.52). Catalysed by poly(glycerol-phosphate) alpha-glucosyltransferase: LBPG_00061, LBPG_00062.
* D-Alanine + alpha-Glycosylated WTA => (Ala)1 (Glc)1 (GlcNAc)1 (Gro)2 (ManNAc)1 (*)1 (P)2 (PP-Und)1. ATP + D-Alanine + alpha-Glycosylated WTA <=> AMP + Diphosphate + G13180 (R12863, EC 6.1.1.13). Catalysed by D-alanine--poly(phosphoribitol) ligase subunit 1: LBPG_02857; membrane protein involved in D-alanine export: LBPG_02858; D-alanine transfer protein: LBPG_02860; D-alanine--poly(phosphoribitol) ligase subunit 2: LBPG_02859.
* D-Alanine + beta-Glycosylated WTA => (Ala)1 (Glc)1 (GlcNAc)1 (Gro)1 (ManNAc)1 (Rib-ol)2 (*)1 (P)3 (PP-Und)1. ATP + D-Alanine + beta-Glycosylated WTA <=> AMP + Diphosphate + G13171 (R12867, EC 6.1.1.13). Catalysed by D-alanine--poly(phosphoribitol) ligase subunit 1: LBPG_02857; membrane protein involved in D-alanine export: LBPG_02858; D-alanine transfer protein: LBPG_02860; D-alanine--poly(phosphoribitol) ligase subunit 2: LBPG_02859.
* D-Alanine + alpha-O-GlcNAcylated WTA => (Ala)1 (GlcNAc)2 (Gro)2 (ManNAc)1 (Rib-ol)1 (*)1 (P)3 (PP-Und)1. ATP + D-Alanine + alpha-O-GlcNAcylated WTA <=> AMP + Diphosphate + G13175 (R12871, EC 6.1.1.13). Catalysed by D-alanine--poly(phosphoribitol) ligase subunit 1: LBPG_02857; membrane protein involved in D-alanine export: LBPG_02858; D-alanine transfer protein: LBPG_02860; D-alanine--poly(phosphoribitol) ligase subunit 2: LBPG_02859.
* D-Alanine + beta-O-GlcNAcylated WTA => (Ala)1 (GlcNAc)2 (Gro)2 (ManNAc)1 (Rib-ol)1 (*)1 (P)3 (PP-Und)1. ATP + D-Alanine + beta-O-GlcNAcylated WTA <=> AMP + Diphosphate + G13177 (R12873, EC 6.1.1.13). Catalysed by D-alanine--poly(phosphoribitol) ligase subunit 1: LBPG_02857; membrane protein involved in D-alanine export: LBPG_02858; D-alanine transfer protein: LBPG_02860; D-alanine--poly(phosphoribitol) ligase subunit 2: LBPG_02859.
* D-Alanine + (GlcNAc)2 (Gro)2 (ManNAc)1 (Rib-ol)1 (*)1 (P)3 (PP-Und)1 => (Ala)1 (GlcNAc)2 (Gro)2 (ManNAc)1 (Rib-ol)1 (*)1 (P)3 (PP-Und)1. ATP + D-Alanine + G13178 <=> AMP + Diphosphate + G13179 (R12875, EC 6.1.1.13). Catalysed by D-alanine--poly(phosphoribitol) ligase subunit 1: LBPG_02857; membrane protein involved in D-alanine export: LBPG_02858; D-alanine transfer protein: LBPG_02860; D-alanine--poly(phosphoribitol) ligase subunit 2: LBPG_02859.
* Phosphatidylglycerol + Glc2-DAG => GroP-Glc2DAG. Phosphatidylglycerol + Glc2-DAG <=> 1,2-Diacyl-sn-glycerol + GroP-Glc2DAG (R12900, EC 2.7.8.20). Catalysed by lipoteichoic acid synthase: LBPG_02966, LBPG_03057.
* Phosphatidylglycerol + GroP-Glc2DAG => Polyglycerolphosphate lipoteichoic acid. n Phosphatidylglycerol + GroP-Glc2DAG <=> n 1,2-Diacyl-sn-glycerol + Polyglycerolphosphate lipoteichoic acid (R12901). Catalysed by lipoteichoic acid synthase: LBPG_02966, LBPG_03057.
* UDP-D-glucose + 1,2-Diacyl-sn-glycerol => alpha-Glc-DAG. UDP-D-glucose + 1,2-Diacyl-sn-glycerol <=> UDP + alpha-Glc-DAG (R12902, EC 2.4.1.337). Catalysed by 1,2-diacylglycerol 3-alpha-glucosyltransferase: LBPG_02973.
* UDP-D-galactose + alpha-Glc-DAG => GalGlc-DAG. UDP-D-galactose + alpha-Glc-DAG <=> UDP + GalGlc-DAG (R12903, EC 2.4.1.-). Catalysed by 1,2-diacylglycerol-3-alpha-glucose alpha-1,2-galactosyltransferase: LBPG_02972.
* Phosphatidylglycerol + GroP-Gal-Glc-DAG => Polyglycerolphosphate lipoteichoic acid. n Phosphatidylglycerol + GroP-Gal-Glc-DAG <=> n 1,2-Diacyl-sn-glycerol + Polyglycerolphosphate lipoteichoic acid (R12813). Catalysed by lipoteichoic acid synthase: LBPG_02966, LBPG_03057.

[Other genes on the map]
* LBPG_01807: transcriptional regulator [K01005; EC 2.7.8.-]
* LBPG_02160: transcriptional regulator [K01005; EC 2.7.8.-]
* LBPG_01966: wzr protein [K01005; EC 2.7.8.-]
